One subsystem of filtered-Reactions.tbl (DriesClose/Validation-PaRMMoSaHN), a genome-scale metabolic model of an organism or community that the file does not name: 7 reactions and 3 genes.

1. L-Cysteine hydrogen-sulfide-lyase (deaminating; pyruvate-forming), EC 4.4.1.1, 4.2.1.15
   H2O + L-Cysteine => H+ + Pyruvate + NH3 + H2S  (cytosol)
   Genes: KDHFCO_00490 or KDHFCO_09215 or KDHFCO_11355

2. L-Cystine L-Cysteine-lyase (deaminating), EC 4.4.1.1, 4.2.1.15
   H2O + L-Cystine <=> Pyruvate + NH3 + Thiocysteine  (cytosol)
   Genes: KDHFCO_00490 or KDHFCO_09215 or KDHFCO_11355

3. Cystathionine L-homocysteine-lyase (deaminating), EC 4.4.1.13, 4.4.1.6, 4.4.1.8
   H2O + Cystathionine => Pyruvate + NH3 + Homocysteine  (cytosol)
   Genes: KDHFCO_00490 or KDHFCO_09215

4. Selenocystathionine L-homocysteine-lyase (deaminating), EC 4.4.1.13, 4.4.1.6, 4.4.1.8
   H2O + Selenocystathionine => Pyruvate + NH3 + Selenohomocysteine  (cytosol)
   Genes: KDHFCO_00490 or KDHFCO_09215

5. S-Alkyl-L-cysteine alkylthiol-lyase (deaminating), EC 4.4.1.13, 4.4.1.6, 4.4.1.8
   H2O + H+ + S-Alkyl-L-cysteine => Pyruvate + NH3 + Alkyl thiol  (cytosol)
   Genes: KDHFCO_00490 or KDHFCO_09215

6. RS-CH2-CH(NH3+)COO- thiol-lyase (deaminating), EC 4.4.1.13, 4.4.1.6, 4.4.1.8
   H2O + H+ + S-Aryl-L-cysteine => Pyruvate + NH3 + RSH  (cytosol)
   Genes: KDHFCO_00490 or KDHFCO_09215

7. L-cystathionine L-homocysteine-lyase (deaminating; pyruvate-forming), EC 4.4.1.13, 4.4.1.6, 4.4.1.8
   H2O + (2R)-2-azaniumyl-4-{[(2R)-2-azaniumyl-2-carboxylatoethyl]sulfanyl}butanoate => Pyruvate + NH3 + Homocysteine  (cytosol)
   Genes: KDHFCO_00490 or KDHFCO_09215

Genes: KDHFCO_00490, KDHFCO_09215, KDHFCO_11355

Subsystem: glucosinolate biosynthesis from dihomomethionine